Organism: Homo sapiens
Category: Metabolite Pathway / Metabolic

Description
A triglyceride (TG, triacylglycerol, TAG, or triacylglyceride) is an ester derived from glycerol and three fatty acids. Triglycerides are the main constituents of body fat in humans and other animals, as well as vegetable fat. They are also present in the blood to enable the bidirectional transference of adipose fat and blood glucose from the liver, and are a major component of human skin oils. (Wikipedia) De novo biosynthesis of triglycerides is also known as the phosphatidic acid pathway, and it is mainly associated with the liver and adipose tissue. All membrane-localized enzymes are coloured dark green in the image. First, dihydroxyacetone phosphate (or glycerone phosphate) from glycolysis is used by the cytosolic enzyme glycerol-3-phosphate dehydrogenase [NAD(+)] to synthesize sn-glycerol 3-phosphate. Second, the mitochondrial outer membrane enzyme glycerol-3-phosphate acyltransferase esterifies an acyl-group to the sn-1 position of sn-glycerol 3-phosphate to form 1-acyl-sn-glycerol 3-phosphate (lysophosphatidic acid or LPA). The next three steps are localized to the endoplasmic reticulum membrane. The enzyme 1-acyl-sn-glycerol-3-phosphate acyltransferase converts LPA into phosphatidic acid (1,2-diacyl-sn-glycerol 3-phosphate) by esterifying an acyl-group to the sn-2 position of the glycerol backbone. Next, magnesium-dependent phosphatidate phosphatase catalyzes the conversion of phosphatidic acid into diacylglycerol. Last, the enzyme diacylglycerol O-acyltransferase synthesizes triacylglycerol from diacylglycerol and a fatty acyl-CoA.

Reactions
1. NADH + Dihydroxyacetone phosphate + Hydrogen Ion => NAD + Glycerol 3-phosphate; enzyme: Glycerol-3-phosphate dehydrogenase [NAD(+)], cytoplasmic (GPD1)
2. Isodocosanoyl-CoA + Glycerol 3-phosphate => Coenzyme A + LPA(i-22:0/0:0); enzyme: Glycerol-3-phosphate acyltransferase 1, mitochondrial (GPAM)
3. LPA(i-22:0/0:0) + Isotetradecanoyl-CoA => Coenzyme A + PA(i-22:0/i-14:0); enzyme: 1-acyl-sn-glycerol-3-phosphate acyltransferase alpha (AGPAT1)
4. Water + PA(i-22:0/i-14:0) => DG(i-22:0/i-14:0/0:0) + Phosphate; enzyme: Phosphatidate phosphatase LPIN1 (LPIN1)
5. DG(i-22:0/i-14:0/0:0) + Anteisoheneicosanoyl-CoA => Coenzyme A + TG(i-22:0/i-14:0/a-21:0); enzyme: Diacylglycerol O-acyltransferase 1 (DGAT1)

Linked pathways
Glycolysis via Dihydroxyacetone phosphate

Proteins
Glycerol-3-phosphate acyltransferase 1, mitochondrial (GPAM, Q9HCL2); Glycerol-3-phosphate dehydrogenase [NAD(+)], cytoplasmic (GPD1, P21695); 1-acyl-sn-glycerol-3-phosphate acyltransferase alpha (AGPAT1, Q99943); Diacylglycerol O-acyltransferase 1 (DGAT1, O75907); Phosphatidate phosphatase LPIN1 (LPIN1, Q14693)

Metabolites
Anteisoheneicosanoyl-CoA; Coenzyme A; DG(i-22:0/i-14:0/0:0); Dihydroxyacetone phosphate; Glycerol 3-phosphate; Hydrogen Ion; Isodocosanoyl-CoA; Isotetradecanoyl-CoA; LPA(i-22:0/0:0); NAD; NADH; PA(i-22:0/i-14:0); Phosphate; TG(i-22:0/i-14:0/a-21:0); Water

References
PMID 18238778, PMID 21873652, PMID 16214399, PMID 8944226, PMID 24549054, PMID 7772607, PMID 14702039, PMID 17974005

Pathway: De Novo Triacylglycerol Biosynthesis TG(i-22:0/i-14:0/a-21:0) (SMP0042175, PW043079)